# Biosynthesis of secondary metabolites - Bifidobacterium scardovii (part 2 of 2)
KEGG pathway bsca01110
Organism: Bifidobacterium scardovii (Prokaryotes > Bacteria > Actinomycetota > Bifidobacterium)
Derived from the reference map by orthology, which does not show that the pathway is active here.

Further reactions:
  Phylloquinol <=> Phylloquinone. Phylloquinone + NADH + H+ <=> Phylloquinol + NAD+ (R03816, EC 1.6.5.2). Catalysed by NAD(P)H dehydrogenase (quinone): BBSC_1291.
  (S)-2-Acetolactate <=> (R)-Acetoin. (S)-2-Acetolactate <=> (R)-Acetoin + CO2 (R02948, EC 4.1.1.5). Catalysed by acetolactate decarboxylase: BBSC_0504.
  Diacetyl <=> (S)-Acetoin. Diacetyl + NADH + H+ <=> (S)-Acetoin + NAD+ (R09078, EC 1.1.1.304). Catalysed by meso-butanediol dehydrogenase / (S,S)-butanediol dehydrogenase / diacetyl reductase: BBSC_0348.
  L-Valine <=> 3-Methyl-2-oxobutanoic acid. L-Valine + Pyruvate <=> 3-Methyl-2-oxobutanoic acid + L-Alanine (R01215, EC 2.6.1.66). Catalysed by alanine-synthesizing transaminase: BBSC_1058, BBSC_1469.
  2-Oxoglutarate <=> Succinyl-CoA. 2-Oxoglutarate + CoA + NAD+ <=> Succinyl-CoA + CO2 + NADH + H+ (R08549, EC 1.2.1.105). Catalysed by dihydrolipoyl dehydrogenase: BBSC_1074.
  L-Glutamate <=> 2-Oxoglutarate. 2 L-Glutamate + NADP+ <=> L-Glutamine + 2-Oxoglutarate + NADPH + H+ (R00114, EC 1.4.1.13). Catalysed by glutamate synthase (NADPH) large chain: BBSC_1234; glutamate synthase (NADPH) small chain: BBSC_1235.
  L-Glutamate <=> L-Glutamyl 5-phosphate. ATP + L-Glutamate <=> ADP + L-Glutamyl 5-phosphate (R00239, EC 2.7.2.11). Catalysed by glutamate 5-kinase: BBSC_0367.
  L-Glutamate <=> N-Acetyl-L-glutamate. Acetyl-CoA + L-Glutamate <=> CoA + N-Acetyl-L-glutamate (R00259, EC 2.3.1.1). Catalysed by glutamate N-acetyltransferase / amino-acid N-acetyltransferase: BBSC_1087.
  N-Acetyl-L-glutamate <=> N-Acetyl-L-glutamate 5-phosphate. ATP + N-Acetyl-L-glutamate <=> ADP + N-Acetyl-L-glutamate 5-phosphate (R02649, EC 2.7.2.8). Catalysed by acetylglutamate kinase: BBSC_1088.
  3-Phospho-D-glycerate <=> 3-Phospho-D-glyceroyl phosphate. ATP + 3-Phospho-D-glycerate <=> ADP + 3-Phospho-D-glyceroyl phosphate (R01512, EC 2.7.2.3). Catalysed by phosphoglycerate kinase: BBSC_1345.
  3-Phospho-D-glycerate <=> 3-Phosphonooxypyruvate. 3-Phospho-D-glycerate + NAD+ <=> 3-Phosphonooxypyruvate + NADH + H+ (R01513, EC 1.1.1.95). Catalysed by D-3-phosphoglycerate dehydrogenase / 2-oxoglutarate reductase: BBSC_1835.
  L-Serine <=> Pyruvate. L-Serine <=> Pyruvate + Ammonia (R00220, EC 4.3.1.17, 4.3.1.19). Catalysed by L-serine dehydratase: BBSC_1614; threonine dehydratase: BBSC_2516.
  L-Serine <=> O-Phospho-L-serine. O-Phospho-L-serine + H2O <=> L-Serine + Orthophosphate (R00582, EC 3.1.3.3). Catalysed by phosphoserine phosphatase: BBSC_0974.
  O-Phospho-L-serine <=> 3-Phosphonooxypyruvate. O-Phospho-L-serine + 2-Oxoglutarate <=> 3-Phosphonooxypyruvate + L-Glutamate (R04173, EC 2.6.1.52). Catalysed by phosphoserine aminotransferase: BBSC_0596.
  L-Serine <=> L-Cysteine. L-Serine + Hydrogen sulfide <=> L-Cysteine + H2O (R00891, EC 4.2.1.22). Catalysed by cystathionine beta-synthase: BBSC_0711.
  L-Serine <=> L-Cystathionine. L-Serine + L-Homocysteine <=> L-Cystathionine + H2O (R01290, EC 4.2.1.22). Catalysed by cystathionine beta-synthase: BBSC_0711.
  L-Cystathionine <=> L-Homocysteine. L-Cystathionine + H2O <=> L-Homocysteine + Ammonia + Pyruvate (R01286, EC 4.4.1.13). Catalysed by cysteine-S-conjugate beta-lyase: BBSC_0949; cysteine-S-conjugate beta-lyase: BBSC_0897, BBSC_1644.
  2-(2'-Methylthio)ethylmalic acid <=> 3-(2'-Methylthio)ethylmalic acid (R08620, EC 4.2.1.170). Catalysed by 3-isopropylmalate/(R)-2-methylmalate dehydratase large subunit: BBSC_2229.
  2-Oxo-5-methylthiopentanoic acid <=> Homomethionine. 2-Oxo-5-methylthiopentanoic acid + L-Amino acid <=> Homomethionine + 2-Oxo acid (R08622, EC 2.6.1.-). Catalysed by branched-chain amino acid aminotransferase: BBSC_1227.
  L-Homocysteine <=> L-Methionine. 5-Methyltetrahydropteroyltri-L-glutamate + L-Homocysteine <=> Tetrahydropteroyltri-L-glutamate + L-Methionine (R04405, EC 2.1.1.14). Catalysed by 5-methyltetrahydropteroyltriglutamate--homocysteine methyltransferase: BBSC_1258.
  D-Glycerate <=> 2-Phospho-D-glycerate. D-Glycerate + ATP <=> 2-Phospho-D-glycerate + ADP (R08572, EC 2.7.1.165). Catalysed by glycerate 2-kinase: BBSC_0905.
  2-Phospho-D-glycerate <=> Phosphoenolpyruvate. 2-Phospho-D-glycerate <=> Phosphoenolpyruvate + H2O (R00658, EC 4.2.1.11). Catalysed by enolase 1/2/3: BBSC_1435.
  2-Phospho-D-glycerate <=> 3-Phospho-D-glycerate (R01518, EC 5.4.2.11). Catalysed by 2,3-bisphosphoglycerate-dependent phosphoglycerate mutase: BBSC_0592, BBSC_1556.
  Ammonia <=> L-Glutamine. L-Glutamine + H2O <=> L-Glutamate + Ammonia (R00256, EC 6.3.5.5). Catalysed by carbamoyl-phosphate synthase large subunit: BBSC_0817; carbamoyl-phosphate synthase small subunit: BBSC_0816.
  L-Proline <=> (S)-1-Pyrroline-5-carboxylate. L-Proline + NAD+ <=> (S)-1-Pyrroline-5-carboxylate + NADH + H+ (R01248, EC 1.5.1.2). Catalysed by pyrroline-5-carboxylate reductase: BBSC_1620.
  L-Proline <=> (S)-1-Pyrroline-5-carboxylate. L-Proline + NADP+ <=> (S)-1-Pyrroline-5-carboxylate + NADPH + H+ (R01251, EC 1.5.1.2). Catalysed by pyrroline-5-carboxylate reductase: BBSC_1620.
  Links sn-Glycerol 3-phosphate and Glycerol. sn-Glycerol 3-phosphate + H2O <=> Glycerol + Orthophosphate (R00841, EC 3.1.3.21). Catalysed by glycerol-1-phosphatase: BBSC_1100.
  Links Glycerol and Glycerone. Glycerol + NAD+ <=> Glycerone + NADH + H+ (R01034, EC 1.1.1.6). Catalysed by glycerol dehydrogenase: BBSC_1366.
  Links D-Glyceraldehyde and D-Glycerate. D-Glyceraldehyde + NAD+ + H2O <=> D-Glycerate + NADH + H+ (R01752, EC 1.2.1.3). Catalysed by aldehyde dehydrogenase (NAD+): BBSC_0736.
  Phosphatidate <=> CDP-diacylglycerol. CTP + Phosphatidate <=> Diphosphate + CDP-diacylglycerol (R01799, EC 2.7.7.41). Catalysed by phosphatidate cytidylyltransferase: BBSC_1471.
  Phosphatidate <=> 1-Acyl-sn-glycerol 3-phosphate. Phosphatidate + CoA <=> 1-Acyl-sn-glycerol 3-phosphate + Acyl-CoA (R02241, EC 2.3.1.51). Catalysed by 1-acyl-sn-glycerol-3-phosphate acyltransferase: BBSC_1688.
  1,2-Diacyl-sn-glycerol <=> Phosphatidate. ATP + 1,2-Diacyl-sn-glycerol <=> ADP + Phosphatidate (R02240, EC 2.7.1.107). Catalysed by diacylglycerol kinase (ATP): BBSC_0576.
  L-Glutamate 5-semialdehyde <=> L-Glutamyl 5-phosphate. L-Glutamate 5-semialdehyde + Orthophosphate + NADP+ <=> L-Glutamyl 5-phosphate + NADPH + H+ (R03313, EC 1.2.1.41). Catalysed by glutamate-5-semialdehyde dehydrogenase: BBSC_1671.
  N-Acetyl-L-glutamate 5-semialdehyde <=> N-Acetyl-L-glutamate 5-phosphate. N-Acetyl-L-glutamate 5-semialdehyde + Orthophosphate + NADP+ <=> N-Acetyl-L-glutamate 5-phosphate + NADPH + H+ (R03443, EC 1.2.1.38). Catalysed by N-acetyl-gamma-glutamyl-phosphate reductase: BBSC_1086.
  sn-Glycerol 3-phosphate <=> Glycerone phosphate. sn-Glycerol 3-phosphate + NAD+ <=> Glycerone phosphate + NADH + H+ (R00842, EC 1.1.1.94). Catalysed by glycerol-3-phosphate dehydrogenase (NAD(P)+): BBSC_2206.
  sn-Glycerol 3-phosphate <=> Glycerone phosphate. sn-Glycerol 3-phosphate + NADP+ <=> Glycerone phosphate + NADPH + H+ (R00844, EC 1.1.1.94). Catalysed by glycerol-3-phosphate dehydrogenase (NAD(P)+): BBSC_2206.
  D-Ribulose 5-phosphate <=> D-Xylulose 5-phosphate (R01529, EC 5.1.3.1). Catalysed by ribulose-phosphate 3-epimerase: BBSC_1331.
  D-Fructose 1,6-bisphosphate <=> Glycerone phosphate + D-Glyceraldehyde 3-phosphate (R01068, EC 4.1.2.13). Catalysed by fructose-bisphosphate aldolase, class II: BBSC_0136.
  D-Glyceraldehyde 3-phosphate <=> Glycerone phosphate (R01015, EC 5.3.1.1). Catalysed by triosephosphate isomerase (TIM): BBSC_1344.
  D-Glyceraldehyde 3-phosphate <=> 3-Phospho-D-glyceroyl phosphate. D-Glyceraldehyde 3-phosphate + Orthophosphate + NAD+ <=> 3-Phospho-D-glyceroyl phosphate + NADH + H+ (R01061, EC 1.2.1.12). Catalysed by glyceraldehyde 3-phosphate dehydrogenase (phosphorylating): BBSC_1757.
  D-Glyceraldehyde 3-phosphate + D-Fructose 6-phosphate <=> D-Erythrose 4-phosphate + D-Xylulose 5-phosphate. D-Fructose 6-phosphate + D-Glyceraldehyde 3-phosphate <=> D-Erythrose 4-phosphate + D-Xylulose 5-phosphate (R01067, EC 2.2.1.1). Catalysed by transketolase: BBSC_1462.
  D-Glyceraldehyde 3-phosphate + Sedoheptulose 7-phosphate <=> D-Xylulose 5-phosphate + D-Ribose 5-phosphate. Sedoheptulose 7-phosphate + D-Glyceraldehyde 3-phosphate <=> D-Ribose 5-phosphate + D-Xylulose 5-phosphate (R01641, EC 2.2.1.1). Catalysed by transketolase: BBSC_1462.
  D-Ribose 5-phosphate <=> 5-Phospho-alpha-D-ribose 1-diphosphate. ATP + D-Ribose 5-phosphate <=> AMP + 5-Phospho-alpha-D-ribose 1-diphosphate (R01049, EC 2.7.6.1). Catalysed by ribose-phosphate pyrophosphokinase: BBSC_0246, BBSC_1106.
  D-Ribose 5-phosphate <=> D-Ribulose 5-phosphate (R01056, EC 5.3.1.6). Catalysed by ribose 5-phosphate isomerase A: BBSC_0567.
  D-Glyceraldehyde 3-phosphate + Sedoheptulose 7-phosphate <=> D-Erythrose 4-phosphate + D-Fructose 6-phosphate. Sedoheptulose 7-phosphate + D-Glyceraldehyde 3-phosphate <=> D-Erythrose 4-phosphate + D-Fructose 6-phosphate (R08575, EC 2.2.1.2). Catalysed by transaldolase: BBSC_1463.
  2-Oxoadipate <=> Glutaryl-CoA. 2-Oxoadipate + CoA + NAD+ <=> Glutaryl-CoA + CO2 + NADH + H+ (R01933, EC 1.2.1.-). Catalysed by dihydrolipoyl dehydrogenase: BBSC_1074.
  Indole <=> L-Tryptophan. L-Serine + Indole <=> L-Tryptophan + H2O (R00674, EC 4.2.1.20). Catalysed by tryptophan synthase alpha chain: BBSC_1333; tryptophan synthase beta chain: BBSC_1334.
  Propanoyl-CoA <=> (S)-Methylmalonyl-CoA. ATP + Propanoyl-CoA + HCO3- <=> ADP + Orthophosphate + (S)-Methylmalonyl-CoA (R01859, EC 6.4.1.3). Catalysed by propionyl-CoA carboxylase beta subunit: BBSC_0378; acetyl-CoA/propionyl-CoA/long-chain acyl-CoA carboxylase, biotin carboxylase, biotin carboxyl carrier protein: BBSC_0377.
  Prephenate <=> 3-(4-Hydroxyphenyl)pyruvate. Prephenate + NAD+ <=> 3-(4-Hydroxyphenyl)pyruvate + CO2 + NADH + H+ (R01728, EC 1.3.1.12). Catalysed by prephenate dehydrogenase: BBSC_1741.
  Isocitrate <=> Oxalosuccinate. Isocitrate + NADP+ <=> Oxalosuccinate + NADPH + H+ (R01899, EC 1.1.1.42). Catalysed by isocitrate dehydrogenase: BBSC_1537.
  Oxalosuccinate <=> 2-Oxoglutarate. Oxalosuccinate <=> 2-Oxoglutarate + CO2 (R00268, EC 1.1.1.42). Catalysed by isocitrate dehydrogenase: BBSC_1537.
  D-Glucose 1-phosphate <=> alpha-D-Glucose 6-phosphate (R00959, EC 5.4.2.2). Catalysed by phosphoglucomutase: BBSC_0573.
  alpha-D-Glucose 6-phosphate <=> beta-D-Glucose 6-phosphate (R02739, EC 5.1.3.15, 5.3.1.9). Catalysed by glucose-6-phosphate 1-epimerase: BBSC_1042, BBSC_2260; glucose-6-phosphate isomerase: BBSC_2153.
  beta-D-Glucose 6-phosphate <=> D-Glucono-1,5-lactone 6-phosphate. beta-D-Glucose 6-phosphate + NADP+ <=> D-Glucono-1,5-lactone 6-phosphate + NADPH + H+ (R02736, EC 1.1.1.363, 1.1.1.49). Catalysed by glucose-6-phosphate 1-dehydrogenase: BBSC_2031.
  D-Glucono-1,5-lactone 6-phosphate <=> 6-Phospho-D-gluconate. D-Glucono-1,5-lactone 6-phosphate + H2O <=> 6-Phospho-D-gluconate (R02035, EC 3.1.1.31). Catalysed by 6-phosphogluconolactonase: BBSC_2033; 6-phosphogluconolactonase: BBSC_0792.
  6-Phospho-D-gluconate <=> D-Ribulose 5-phosphate. 6-Phospho-D-gluconate + NADP+ <=> D-Ribulose 5-phosphate + CO2 + NADPH + H+ (R01528, EC 1.1.1.44). Catalysed by 6-phosphogluconate dehydrogenase: BBSC_0025, BBSC_2035.
  6-Phospho-D-gluconate <=> D-Ribulose 5-phosphate. 6-Phospho-D-gluconate + NAD+ <=> D-Ribulose 5-phosphate + CO2 + NADH + H+ (R10221, EC 1.1.1.343). Catalysed by 6-phosphogluconate dehydrogenase: BBSC_0025, BBSC_2035.
  beta-D-Glucose 6-phosphate <=> D-Glucono-1,5-lactone 6-phosphate. beta-D-Glucose 6-phosphate + NAD+ <=> D-Glucono-1,5-lactone 6-phosphate + NADH + H+ (R10907, EC 1.1.1.363). Catalysed by glucose-6-phosphate 1-dehydrogenase: BBSC_2031.
  alpha-D-Glucose 6-phosphate <=> beta-D-Fructose 6-phosphate (R02740, EC 5.3.1.9). Catalysed by glucose-6-phosphate isomerase: BBSC_2153.
  alpha-D-Glucose 6-phosphate <=> D-Fructose 6-phosphate (R13199, EC 5.3.1.9). Catalysed by glucose-6-phosphate isomerase: BBSC_2153.
  D-Glucose 1-phosphate <=> D-Glucose 6-phosphate (R08639, EC 5.4.2.2). Catalysed by phosphoglucomutase: BBSC_0573.
  D-Glucose 6-phosphate <=> D-Glucose. ATP + D-Glucose <=> ADP + D-Glucose 6-phosphate (R00299, EC 2.7.1.2). Catalysed by glucokinase: BBSC_0635, BBSC_1786.
  D-Gluconic acid <=> 6-Phospho-D-gluconate. ATP + D-Gluconic acid <=> ADP + 6-Phospho-D-gluconate (R01737, EC 2.7.1.12). Catalysed by gluconokinase: BBSC_0023.
  D-Glucose 6-phosphate <=> D-Fructose 6-phosphate (R00771, EC 5.3.1.9). Catalysed by glucose-6-phosphate isomerase: BBSC_2153.
  1D-myo-Inositol 3-phosphate <=> myo-Inositol. 1D-myo-Inositol 3-phosphate + H2O <=> myo-Inositol + Orthophosphate (R01187, EC 3.1.3.25). Catalysed by myo-inositol-1(or 4)-monophosphatase: BBSC_0978, BBSC_1070.
  Starch <=> D-Glucose 1-phosphate. Starch + Orthophosphate <=> Amylose + D-Glucose 1-phosphate (R02111, EC 2.4.1.1). Catalysed by glycogen phosphorylase: BBSC_0058; 4-alpha-glucanotransferase: BBSC_0496, BBSC_2491; pullulanase: BBSC_2489.
  Starch <=> Maltose + Dextrin. Starch <=> Dextrin + Maltose (R02112, EC 3.2.1.1, 3.2.1.133). Catalysed by cyclomaltodextrinase / maltogenic alpha-amylase / neopullulanase: BBSC_1110; maltose alpha-D-glucosyltransferase / alpha-amylase: BBSC_2484.
  Maltodextrin <=> Maltose. Maltodextrin + H2O <=> Maltose (R11262, EC 3.2.1.1, 3.2.1.133). Catalysed by cyclomaltodextrinase / maltogenic alpha-amylase / neopullulanase: BBSC_1110; maltose alpha-D-glucosyltransferase / alpha-amylase: BBSC_2484.
  L-Homoserine <=> O-Succinyl-L-homoserine. Succinyl-CoA + L-Homoserine <=> CoA + O-Succinyl-L-homoserine (R01777, EC 2.3.1.46). Catalysed by homoserine O-succinyltransferase/O-acetyltransferase: BBSC_0318.
  O-Succinyl-L-homoserine <=> Succinate + L-Cystathionine. O-Succinyl-L-homoserine + L-Cysteine <=> L-Cystathionine + Succinate (R03260, EC 2.5.1.48). Catalysed by cystathionine gamma-synthase: BBSC_0712.
  Succinate <=> Succinyl-CoA. ATP + Succinate + CoA <=> ADP + Orthophosphate + Succinyl-CoA (R00405, EC 6.2.1.5). Catalysed by succinyl-CoA synthetase alpha subunit: BBSC_1446; succinyl-CoA synthetase beta subunit: BBSC_1447.
  Succinate <=> Fumarate. Quinone + Succinate <=> Hydroquinone + Fumarate (R02164, EC 1.3.5.1). Catalysed by succinate dehydrogenase flavoprotein subunit: BBSC_1639; succinate dehydrogenase iron-sulfur subunit: BBSC_1640.
  L-Threonine <=> Glycine. L-Threonine <=> Glycine + Acetaldehyde (R00751, EC 4.1.2.48). Catalysed by threonine aldolase: BBSC_0806.
  L-Threonine <=> 2-Oxobutanoate. L-Threonine <=> 2-Oxobutanoate + Ammonia (R00996, EC 4.3.1.19). Catalysed by threonine dehydratase: BBSC_2516.
  Aminofructose 6-phosphate <=> Iminoerythrose 4-phosphate. Aminofructose 6-phosphate + D-Ribose 5-phosphate <=> Iminoerythrose 4-phosphate + Sedoheptulose 7-phosphate (R06590, EC 2.2.1.1). Catalysed by transketolase: BBSC_1462.
  AMP <=> ADP. ATP + AMP <=> 2 ADP (R00127, EC 2.7.4.3). Catalysed by adenylate kinase: BBSC_0527.
  IMP <=> 1-(5'-Phosphoribosyl)-5-formamido-4-imidazolecarboxamide. IMP + H2O <=> 1-(5'-Phosphoribosyl)-5-formamido-4-imidazolecarboxamide (R01127, EC 3.5.4.10). Catalysed by phosphoribosylaminoimidazolecarboxamide formyltransferase / IMP cyclohydrolase: BBSC_1444.
  IMP <=> Xanthosine 5'-phosphate. IMP + NAD+ + H2O <=> Xanthosine 5'-phosphate + NADH + H+ (R01130, EC 1.1.1.205). Catalysed by IMP dehydrogenase: BBSC_0657, BBSC_1536.
  Xanthosine 5'-phosphate <=> Xanthine. Xanthosine 5'-phosphate + Diphosphate <=> Xanthine + 5-Phospho-alpha-D-ribose 1-diphosphate (R02142, EC 2.4.2.22, 2.4.2.8). Catalysed by hypoxanthine phosphoribosyltransferase: BBSC_0620; xanthine phosphoribosyltransferase: BBSC_1179.
  (S)-Lactate <=> Pyruvate. (S)-Lactate + NAD+ <=> Pyruvate + NADH + H+ (R00703, EC 1.1.1.27). Catalysed by L-lactate dehydrogenase: BBSC_1342, BBSC_1841.
  Ethanol <=> Acetaldehyde. Ethanol + NAD+ <=> Acetaldehyde + NADH + H+ (R00754, EC 1.1.1.1). Catalysed by acetaldehyde dehydrogenase / alcohol dehydrogenase: BBSC_0502; alcohol dehydrogenase, propanol-preferring: BBSC_1244.
  5-Phosphoribosylamine <=> 5-Phospho-alpha-D-ribose 1-diphosphate. 5-Phosphoribosylamine + Diphosphate + L-Glutamate <=> L-Glutamine + 5-Phospho-alpha-D-ribose 1-diphosphate + H2O (R01072, EC 2.4.2.14). Catalysed by amidophosphoribosyltransferase: BBSC_0777.
  L-Leucine <=> 4-Methyl-2-oxopentanoate. L-Leucine + 2-Oxoglutarate <=> 4-Methyl-2-oxopentanoate + L-Glutamate (R01090, EC 2.6.1.42). Catalysed by branched-chain amino acid aminotransferase: BBSC_1227.
  alpha-D-Glucose <=> beta-D-Glucose (R01602, EC 5.1.3.3). Catalysed by aldose 1-epimerase: BBSC_1761, BBSC_1762.
  beta-D-Glucose <=> beta-D-Glucose 6-phosphate. ATP + beta-D-Glucose <=> ADP + beta-D-Glucose 6-phosphate (R01600, EC 2.7.1.2). Catalysed by glucokinase: BBSC_0635, BBSC_1786.
  beta-D-Glucose <=> beta-D-Glucose 6-phosphate. Polyphosphate + beta-D-Glucose <=> Polyphosphate + beta-D-Glucose 6-phosphate (R02187, EC 2.7.1.63). Catalysed by polyphosphate glucokinase: BBSC_1057.
  Apo-[acyl-carrier protein] <=> Acyl-carrier protein. CoA + Apo-[acyl-carrier protein] <=> Adenosine 3',5'-bisphosphate + Acyl-carrier protein (R01625, EC 2.7.8.7). Catalysed by holo-[acyl-carrier protein] synthase: BBSC_0380.
  alpha-D-Glucose <=> alpha-D-Glucose 6-phosphate. ATP + alpha-D-Glucose <=> ADP + alpha-D-Glucose 6-phosphate (R01786, EC 2.7.1.2). Catalysed by glucokinase: BBSC_0635, BBSC_1786.
  alpha-D-Glucose <=> alpha-D-Glucose 6-phosphate. Polyphosphate + alpha-D-Glucose <=> Polyphosphate + alpha-D-Glucose 6-phosphate (R02189, EC 2.7.1.63). Catalysed by polyphosphate glucokinase: BBSC_1057.
  N-Acetylornithine <=> N-Acetyl-L-glutamate 5-semialdehyde. N-Acetylornithine + 2-Oxoglutarate <=> N-Acetyl-L-glutamate 5-semialdehyde + L-Glutamate (R02283, EC 2.6.1.11). Catalysed by acetylornithine/N-succinyldiaminopimelate aminotransferase: BBSC_1089.
  Bilirubin beta-diglucuronide <=> D-Urobilinogen. Bilirubin beta-diglucuronide + 2 H2O + 3 Reduced acceptor <=> D-Urobilinogen + 2 D-Glucuronate + 3 Acceptor (R04979, EC 3.2.1.31). Catalysed by beta-glucuronidase: BBSC_0900.
  Prunasin <=> Mandelonitrile. Prunasin + H2O <=> Mandelonitrile + D-Glucose (R02558, EC 3.2.1.21). Catalysed by beta-glucosidase: BBSC_0825, BBSC_0883, BBSC_0885, BBSC_1965, BBSC_1970, BBSC_2440, BBSC_2546, BBSC_2550, BBSC_2553; beta-glucosidase: BBSC_0151.
  Prunasin <=> Amygdalin. Prunasin + D-Glucose <=> Amygdalin + H2O (R02985, EC 3.2.1.21). Catalysed by beta-glucosidase: BBSC_0825, BBSC_0883, BBSC_0885, BBSC_1965, BBSC_1970, BBSC_2440, BBSC_2546, BBSC_2550, BBSC_2553; beta-glucosidase: BBSC_0151.
  (S,S)-Butane-2,3-diol <=> (S)-Acetoin. (S,S)-Butane-2,3-diol + NAD+ <=> (S)-Acetoin + NADH + H+ (R03707, EC 1.1.1.76). Catalysed by meso-butanediol dehydrogenase / (S,S)-butanediol dehydrogenase / diacetyl reductase: BBSC_0348.
  5-Phosphoribosylamine <=> 5'-Phosphoribosylglycinamide. ATP + 5-Phosphoribosylamine + Glycine <=> ADP + Orthophosphate + 5'-Phosphoribosylglycinamide (R04144, EC 6.3.4.13). Catalysed by phosphoribosylamine---glycine ligase: BBSC_0775.
  5'-Phosphoribosyl-N-formylglycinamide <=> 2-(Formamido)-N1-(5'-phosphoribosyl)acetamidine. ATP + 5'-Phosphoribosyl-N-formylglycinamide + L-Glutamine + H2O <=> ADP + Orthophosphate + 2-(Formamido)-N1-(5'-phosphoribosyl)acetamidine + L-Glutamate (R04463, EC 6.3.5.3). Catalysed by phosphoribosylformylglycinamidine synthase: BBSC_0793.
  2-(Formamido)-N1-(5'-phosphoribosyl)acetamidine <=> Aminoimidazole ribotide. ATP + 2-(Formamido)-N1-(5'-phosphoribosyl)acetamidine <=> ADP + Orthophosphate + Aminoimidazole ribotide (R04208, EC 6.3.3.1). Catalysed by phosphoribosylformylglycinamidine cyclo-ligase: BBSC_0776.
  Aminoimidazole ribotide <=> 5-Carboxyamino-1-(5-phospho-D-ribosyl)imidazole. ATP + Aminoimidazole ribotide + HCO3- <=> ADP + Orthophosphate + 5-Carboxyamino-1-(5-phospho-D-ribosyl)imidazole (R07404, EC 6.3.4.18). Catalysed by 5-(carboxyamino)imidazole ribonucleotide synthase: BBSC_0746.
  5-Carboxyamino-1-(5-phospho-D-ribosyl)imidazole <=> 1-(5-Phospho-D-ribosyl)-5-amino-4-imidazolecarboxylate (R07405, EC 5.4.99.18). Catalysed by 5-(carboxyamino)imidazole ribonucleotide mutase: BBSC_0745.
  1-(5-Phospho-D-ribosyl)-5-amino-4-imidazolecarboxylate <=> 1-(5'-Phosphoribosyl)-5-amino-4-(N-succinocarboxamide)-imidazole. ATP + 1-(5-Phospho-D-ribosyl)-5-amino-4-imidazolecarboxylate + L-Aspartate <=> ADP + Orthophosphate + 1-(5'-Phosphoribosyl)-5-amino-4-(N-succinocarboxamide)-imidazole (R04591, EC 6.3.2.6). Catalysed by phosphoribosylaminoimidazole-succinocarboxamide synthase: BBSC_0794.
  1-(5'-Phosphoribosyl)-5-amino-4-(N-succinocarboxamide)-imidazole <=> 1-(5'-Phosphoribosyl)-5-amino-4-imidazolecarboxamide. 1-(5'-Phosphoribosyl)-5-amino-4-(N-succinocarboxamide)-imidazole <=> Fumarate + 1-(5'-Phosphoribosyl)-5-amino-4-imidazolecarboxamide (R04559, EC 4.3.2.2). Catalysed by adenylosuccinate lyase: BBSC_0984.
  1-(5'-Phosphoribosyl)-5-amino-4-imidazolecarboxamide <=> 1-(5'-Phosphoribosyl)-5-formamido-4-imidazolecarboxamide. 10-Formyltetrahydrofolate + 1-(5'-Phosphoribosyl)-5-amino-4-imidazolecarboxamide <=> Tetrahydrofolate + 1-(5'-Phosphoribosyl)-5-formamido-4-imidazolecarboxamide (R04560, EC 2.1.2.3). Catalysed by phosphoribosylaminoimidazolecarboxamide formyltransferase / IMP cyclohydrolase: BBSC_1444.
  5'-Phosphoribosylglycinamide <=> 5'-Phosphoribosyl-N-formylglycinamide. Formate + ATP + 5'-Phosphoribosylglycinamide <=> ADP + Orthophosphate + 5'-Phosphoribosyl-N-formylglycinamide (R06974, EC 6.3.1.21). Catalysed by phosphoribosylglycinamide formyltransferase 2: BBSC_0804.
  meso-2,3-Butanediol <=> (R)-Acetoin. meso-2,3-Butanediol + NAD+ <=> (R)-Acetoin + NADH + H+ (R10505, EC 1.1.1.-). Catalysed by meso-butanediol dehydrogenase / (S,S)-butanediol dehydrogenase / diacetyl reductase: BBSC_0348.
  Very-long-chain acyl-CoA <=> Very-long-chain alpha-carboxyacyl-CoA. ATP + Very-long-chain acyl-CoA + HCO3- <=> ADP + Orthophosphate + Very-long-chain alpha-carboxyacyl-CoA (R13256, EC 6.4.1.-). Catalysed by acetyl-CoA/propionyl-CoA/long-chain acyl-CoA carboxylase, biotin carboxylase, biotin carboxyl carrier protein: BBSC_0377.
  Links Sinigrin and Sinigrin-6-phosphate. Sinigrin + Protein N(pi)-phospho-L-histidine <=> Sinigrin-6-phosphate + Protein histidine (R13791, EC 2.7.1.-). Catalysed by beta-glucoside PTS system EIICBA component: BBSC_0574, BBSC_0704, BBSC_2180.
  UDP-glucose <=> D-Glucose 1-phosphate. UTP + D-Glucose 1-phosphate <=> Diphosphate + UDP-glucose (R00289, EC 2.7.7.9). Catalysed by UTP--glucose-1-phosphate uridylyltransferase: BBSC_1301.
  D-Fructose <=> D-Fructose 6-phosphate. ATP + D-Fructose <=> ADP + D-Fructose 6-phosphate (R00760, EC 2.7.1.4). Catalysed by fructokinase: BBSC_1800.
  Sucrose <=> D-Fructose. Sucrose + H2O <=> D-Fructose + D-Glucose (R00801, EC 3.2.1.20, 3.2.1.26). Catalysed by alpha-glucosidase: BBSC_2499, BBSC_2507; beta-fructofuranosidase: BBSC_1906.
  Enzyme N6-(dihydrolipoyl)lysine + NAD+ <=> Enzyme N6-(lipoyl)lysine + NADH + H+ (R07618, EC 1.8.1.4). Catalysed by dihydrolipoyl dehydrogenase: BBSC_1074.

Modules complete in this genome:
  Valine/isoleucine biosynthesis, pyruvate => valine / 2-oxobutanoate => isoleucine (M00019)
  Threonine biosynthesis, aspartate => homoserine => threonine (M00018)
  Leucine biosynthesis, 2-oxoisovalerate => 2-oxoisocaproate (M00432)
  dTDP-L-Rha biosynthesis, Glc-1P => dTDP-L-Rha (M00793)

Related pathways:
  Glycolysis / Gluconeogenesis; Citrate cycle (TCA cycle); Pentose phosphate pathway; Ascorbate and aldarate metabolism; Ubiquinone and other terpenoid-quinone biosynthesis; Arginine biosynthesis; Purine metabolism; Alanine, aspartate and glutamate metabolism; Glycine, serine and threonine metabolism; Monobactam biosynthesis; Cysteine and methionine metabolism; Valine, leucine and isoleucine degradation; Valine, leucine and isoleucine biosynthesis; Lysine biosynthesis; Carbapenem biosynthesis; Histidine metabolism; Tryptophan metabolism; Phenylalanine, tyrosine and tryptophan biosynthesis; Novobiocin biosynthesis; Phosphonate and phosphinate metabolism; Cyanoamino acid metabolism; Starch and sucrose metabolism; Streptomycin biosynthesis; Polyketide sugar unit biosynthesis; Acarbose and validamycin biosynthesis; Glycerophospholipid metabolism; Glyoxylate and dicarboxylate metabolism; Butanoate metabolism; Riboflavin metabolism; Pantothenate and CoA biosynthesis; Porphyrin metabolism; Terpenoid backbone biosynthesis; Biosynthesis of various plant secondary metabolites
